1196169.3 (emmamglass/PATHGENN): Histidine metabolism
Organism: Listeria monocytogenes serotype 1/2a str. 10-0933
11 reactions and 13 genes.
The model file names no subsystems; reactions are grouped by the subsystem or pathway that their identifiers have in BiGG, VMH, KEGG or MetaCyc, so a group may be only a fragment of its pathway.
Gene identifiers with a prefix, such as lmh:LMHCC_2062, appear to be sequence matches in KEGG and can belong to other species.

- ATP + PRPP → Phosphoribosyl-ATP + PPi + H+ in the cytosol. Phosphoribosyladenosine Triphosphate:Pyrophosphate Phosphoribosyltransferase (EC 2.4.2.17), encoded by lmh:LMHCC_2062 or lmf:LMOf2365_0597.
- H2O + Phosphoribosyl-ATP → Phosphoribosyl-AMP + PPi + 2 H+ in the cytosol. Phosphoribosyl-Atp Pyrophosphatase (EC 3.6.1.31), encoded by lmo:lmo0561.
- H2O + Phosphoribosyl-AMP ⇌ phosphoribosylformiminoaicar-phosphate in the cytosol. 1-(5-phospho-D-ribosyl)-AMP 1,6-hydrolase (EC 3.5.4.19), encoded by lmo:lmo0562.
- phosphoribosylformiminoaicar-phosphate ⇌ phosphoribulosylformimino-AICAR-phosphate in the cytosol. 1-(5-Phosphoribosyl)-5-[(5-Phosphoribosylamino)Methylideneamino]Imidazole-4-Carboxamide Ketol-Isomerase (EC 5.3.1.16), encoded by lmos:LMOSLCC7179_0540 or cbae:COR50_10460.
- L-Glutamine + phosphoribulosylformimino-AICAR-phosphate → D-erythro-imidazol-glycerol-phosphate + L-Glutamate + H+ + AICAR in the cytosol. GLUTAMIDOTRANS-RXN (EC 2.4.2.-, 4.1.3.-, 4.3.2.10), encoded by lmos:LMOSLCC7179_0541 or lmo:lmo0563.
- imidazole acetol-phosphate + L-Glutamate ⇌ L-histidinol-phosphate + 2-Oxoglutarate in the cytosol. 5-Amino-2-oxopentanoate:2-oxoglutarate aminotransferase (EC 2.6.1.9), encoded by lmn:LM5578_2126.
- H2O + L-histidinol-phosphate → L-Histidinol + Phosphate in the cytosol. HISTIDPHOS-RXN (EC 3.1.3.15), encoded by lmo:lmo0570.
- NAD + L-Histidinol ⇌ NADH + H+ + L-Histidinal in the cytosol. Histidinol dehydrogenase (EC 1.1.1.23), encoded by lmo:lmo0567.
- L-Histidinal + H2O + NAD ⇌ L-Histidine + NADH + 2 H+ in the cytosol. Histidinal dehydrogenase (EC 1.1.1.23), encoded by lmo:lmo0567.
- D-erythro-imidazol-glycerol-phosphate → H2O + imidazole acetol-phosphate in the cytosol. D-erythro-1-(Imidazol-4-yl)glycerol 3-phosphate hydro-lyase (EC 4.2.1.19), encoded by lmo:lmo0566.
- 4-Imidazolone-5-propanoate + H2O → N-Formimino-L-glutamate in the cytosol. 4-imidazolone-5-propanoate amidohydrolase (EC 3.5.2.7), encoded by eoc:CE10_0721.

Genes: lmh:LMHCC_2062, lmf:LMOf2365_0597, lmos:LMOSLCC7179_0540, cbae:COR50_10460, lmos:LMOSLCC7179_0541, lmo:lmo0563, lmn:LM5578_2126, lmo:lmo0570, lmo:lmo0561, lmo:lmo0566, lmo:lmo0567, lmo:lmo0562, eoc:CE10_0721